One subsystem of Path2Models BMID000000141989, a genome-scale metabolic model of Methanosarcina acetivorans (strain ATCC 35395 / DSM 2834 / JCM 12185 / C2A): 22 reactions and 53 genes.
The model assigns no subsystems; reactions are grouped by the KEGG pathway of their KEGG reaction, so a group may be only a fragment of its pathway. Arrows are two-way because the pipeline did not curate directions.

- H2O + fumarate(2-) <=> (S)-malate in the intracellular. (S)-malate hydro-lyase (fumarate-forming) (EC 4.2.1.2), encoded by fumC [MA1001] or MA_RS12985 [MA2497] or MA_RS12990 [MA2498] or MetaCyc_GI2O_1012_MONOMER or MetaCyc_GI2O_2522_MONOMER or MetaCyc_GI2O_2523_MONOMER.
- H(+) + NADH(2-) + oxaloacetate <=> NAD(+) + (S)-malate in the intracellular. (S)-malate:NAD+ oxidoreductase (EC 1.1.1.299, 1.1.1.37, 1.1.1.38), encoded by mdh [MA0819] or MetaCyc_GI2O_831_MONOMER.
- H(+) + NADH(2-) + (6R)-5,10-methylenetetrahydrofolate <=> 5-methyltetrahydrofolate(2-) + NAD(+) in the intracellular. 5-methyltetrahydrofolate:NAD+ oxidoreductase (EC 1.5.1.20), encoded by MetaCyc_GI2O_3558_MONOMER.
- H2O + cis-aconitate(3-) <=> isocitrate(3-) in the intracellular. isocitrate hydro-lyase (cis-aconitate-forming) (EC 4.2.1.3), encoded by acnA [MA0250].
- CO(2) + 2-oxoglutarate + NADPH <=> NADP(+) + isocitrate(3-) in the intracellular. Isocitrate:NADP+ oxidoreductase (decarboxylating) (EC 1.1.1.42), encoded by MA_RS22270 [MA4265].
- (6R)-5,10-methylenetetrahydrofolate + NADP(+) <=> (6R)-5,10-methenyltetrahydrofolate + NADPH in the intracellular. 5,10-methylenetetrahydrofolate:NADP+ oxidoreductase (EC 1.5.1.5), encoded by MA_RS18390 [MA3519] or MetaCyc_GI2O_3563_MONOMER.
- H2O + (6R)-5,10-methenyltetrahydrofolate <=> H(+) + 10-formyltetrahydrofolate(2-) in the intracellular. 5,10-Methenyltetrahydrofolate 5-hydrolase (decyclizing) (EC 3.5.4.9, 6.3.4.3), encoded by MA_RS18390 [MA3519] or MetaCyc_GI2O_3563_MONOMER.
- ATP + formate + (6S)-5,6,7,8-tetrahydrofolate <=> 10-formyltetrahydrofolate(2-) + ADP + phosphate in the intracellular. Formate:tetrahydrofolate ligase (ADP-forming) (EC 3.5.4.9, 6.3.4.3), encoded by purN [MA0316] or purN [MA3522] or purH [MA4012] or MetaCyc_GI2O_3563_MONOMER.
- formate + NADP(+) <=> CO(2) + NADPH in the intracellular. formate:NADP+ oxidoreductase (EC 1.2.1.2, 1.2.1.43), no gene assigned.
- H(+) + CO(2) + reduced ferredoxin + acetyl-CoA(4-) <=> CoA + oxidized ferredoxin + pyruvate in the intracellular. pyruvate:ferredoxin 2-oxidoreductase (CoA-acetylating) (EC 1.2.7.-, 1.2.7.1), encoded by porB [MA0031] or porA [MA0032] or porD [MA0033] or MA_RS00175 [MA0034] or MA_RS12490 [MA2407] or MA_RS08565 [MA1652] or MetaCyc_GI2O_31_MONOMER or MetaCyc_GI2O_32_MONOMER or MetaCyc_GI2O_33_MONOMER or MetaCyc_GI2O_2429_MONOMER or MetaCyc_GI2O_34_MONOMER.
- 2 H(+) + CO(2) + 2 reduced ferredoxin + succinyl-CoA(5-) <=> CoA + 2 oxidized ferredoxin + 2-oxoglutarate in the intracellular. 2-oxoglutarate:ferredoxin oxidoreductase (decarboxylating) (EC 1.2.7.3), encoded by MA_RS16080 [MA3075] or MA_RS16085 [MA3076] or MA_RS08565 [MA1652].
- CO(2) + reduced ferredoxin <=> oxidized ferredoxin + H2O + carbon monoxide(1+) in the intracellular. carbon-monoxide,water:ferredoxin oxidoreductase (EC 1.2.7.4), encoded by cdhB [MA1015] or cdhA [MA1016] or cdhA [MA3860] or cdhB [MA3861] or cdhA [MA4399].
- pyruvate + ATP + bicarbonate <=> H(+) + oxaloacetate + ADP + phosphate in the intracellular. Pyruvate:carbon-dioxide ligase (ADP-forming) (EC 6.4.1.1), encoded by oadA [MA0674] or MA_RS03545 [MA0675] or MetaCyc_GI2O_685_MONOMER.
- H(+) + oxaloacetate + phosphate <=> CO(2) + H2O + phosphoenolpyruvate in the intracellular. phosphate:oxaloacetate carboxy-lyase (adding phosphate;phosphoenolpyruvate-forming) (EC 4.1.1.31), encoded by ppcA [MA2690].
- pyruvate + ATP + phosphate <=> H(+) + diphosphate(3-) + AMP + phosphoenolpyruvate in the intracellular. ATP:pyruvate,phosphate phosphotransferase (EC 2.7.9.1), encoded by ppdK [MA0608] or MetaCyc_GI2O_615_MONOMER.
- H2O + pyruvate + ATP <=> 2 H(+) + AMP + phosphoenolpyruvate + phosphate in the intracellular. ATP:pyruvate,water phosphotransferase (EC 2.7.9.2), encoded by MA_RS12785 [MA2458] or ppsA [MA2667] or ppsA [MA3408] or pyk [MA3890] or MetaCyc_GI2O_2483_MONOMER or MetaCyc_GI2O_3772_MONOMER or MetaCyc_GI2O_2692_MONOMER or MetaCyc_GI2O_3450_MONOMER.
- diphosphate(3-) + AMP + acetyl-CoA(4-) <=> CoA + acetate + ATP in the intracellular. Acetate:CoA ligase (AMP-forming) (EC 6.2.1.1), encoded by MA_RS15265 [MA2912] or MetaCyc_GI2O_3204_MONOMER or MetaCyc_GI2O_3645_MONOMER.
- acetyl phosphate(2-) + ADP <=> acetate + ATP in the intracellular. ATP:acetate phosphotransferase (EC 2.7.2.1, 2.7.2.15), encoded by MA_RS18805 [MA3606] or MetaCyc_GI2O_3649_MONOMER.
- CoA + citrate + ATP <=> acetyl-CoA(4-) + oxaloacetate + ADP + phosphate in the intracellular. acetyl-CoA:oxaloacetate C-acetyltransferase [(pro-S)-carboxymethyl-forming, ADP-phosphorylating] (EC 2.3.3.8, 4.1.3.6), encoded by MA_RS01330 [MA0249].
- CoA + acetoacetyl-CoA(4-) <=> 2 acetyl-CoA(4-) in the intracellular. Acetyl-CoA:acetyl-CoA C-acetyltransferase (EC 2.3.1.16, 2.3.1.9), encoded by MA_RS21100 [MA4042].
- CoA + acetyl phosphate(2-) <=> acetyl-CoA(4-) + phosphate in the intracellular. acetyl-CoA:phosphate acetyltransferase (EC 2.3.1.8), encoded by pta [MA3607] or MetaCyc_GI2O_3650_MONOMER.
- H2O + cis-aconitate(3-) <=> citrate in the intracellular. citrate hydro-lyase (cis-aconitate-forming) (EC 4.2.1.3, 4.2.1.4), encoded by acnA [MA0250] or MetaCyc_GI2O_253_MONOMER.

Subsystem: Carbon fixation pathways in prokaryotes